One subsystem of panLactobacillus_crispatus (korem-lab/pymgpipe), a genome-scale metabolic model of an organism or community that the file does not name: 12 reactions.

1. Cobinamide adenyltransferase, EC 2.5.1.17
   ATP + Cobinamide + H+ ⇌ Adenosyl cobinamide + triphosphate(5-)  (cytosol)

2. adenosylcobinamide amidohydrolase
   adenosyl-cobyric acid + 1-Aminopropan-2-ol ⇌ Adenosyl cobinamide + H2O  (cytosol)

3. Adenosyl cobinamide kinase, EC 2.7.1.156
   Adenosyl cobinamide + ATP → Adenosyl cobinamide phosphate + ADP + H+  (cytosol)

4. Adenosyl cobinamide phosphate guanyltransferase, EC 2.7.7.62
   Adenosyl cobinamide phosphate + GTP + H+ → Adenosine-GDP-cobinamide + Diphosphate  (cytosol)

5. Adenosylcobalamin 5-phosphate synthase, EC 2.7.8.26
   Adenosine-GDP-cobinamide + N1-(alpha-D-ribosyl)-5,6-dimethylbenzimidazole → Adenosylcobalamin + GMP + H+  (cytosol)

6. cob(I)alamin adenosyltransferase, EC 2.5.1.17
   ATP + Cob(I)alamin + H+ ⇌ Adenosylcobalamin + triphosphate(5-)  (cytosol)

7. precorrin-8X methylmutase, EC 5.4.99.60
   cobalt-precorrin 8 ⇌ Cobyrinate  (cytosol)

8. Oxygen Independent coproporphyrinogen-III oxidase, EC 1.3.98.3, 1.3.99.22
   2 S-Adenosyl-L-methionine + Coproporphyrinogen III → 2 CO2 + 2 5-Deoxyadenosine + 2 L-methionine + Protoporphyrinogen IX  (cytosol)

9. cob(I)yrinic acid a,c-diamide adenosyltransferase, EC 2.5.1.17
   ATP + Cob(I)yrinate a,c diamide + H+ → Adenosyl cobyrinate diamide + triphosphate(5-)  (cytosol)

10. adenosylcobyric acid synthase (glutamine-hydrolysing), EC 6.3.5.10
   Adenosyl cobyrinate diamide + 4 ATP + 4 L-glutamine + 4 H2O → adenosyl-cobyric acid + 4 ADP + 4 L-glutamate + 4 H+ + 4 phosphate  (cytosol)

11. precorrin-8X methylmutase, EC 5.4.99.61
   H+ + Precorrin 8 → Hydrogenobyrinate  (cytosol)

12. alpha-ribazole 5-phosphate phosphatase, EC 3.1.3.73
   N1-(5-Phospho-alpha-D-ribosyl)-5,6-dimethylbenzimidazole + H2O → phosphate + N1-(alpha-D-ribosyl)-5,6-dimethylbenzimidazole  (cytosol)

Subsystem: Vitamin B12 metabolism